KBase model GCF_000024965.1: Lipopolysaccharide biosynthesis
Organism: Xylanimonas cellulosilytica DSM 15894
16 reactions.
The model file names no subsystems; reactions are grouped by the subsystem or pathway that their identifiers have in BiGG, VMH, KEGG or MetaCyc, so a group may be only a fragment of its pathway.

1. CTP:3-deoxy-D-manno-octulosonate cytidylyltransferase, EC 2.7.7.38
   CTP + KDO → PPi + H+ + CMP-KDO  (cytosol)

2. CMP-3-deoxy-D-manno-oct-2-ulosonate:lipid IVA 3-deoxy-D-manno-oct-2-ulosonate transferase, EC 2.4.99.12
   CMP-KDO + Lipid IV(A) → CMP + H+ + KDO-lipid IV(A)  (cytosol)

3. CMP-3-deoxy-D-manno-oct-2-ulosonate:(KDO)-lipid IVA 3-deoxy-D-manno-oct-2-ulosonate transferase, EC 2.4.99.13
   CMP-KDO + KDO-lipid IV(A) → CMP + H+ + kdo2-lipid iva  (cytosol)

4. Endotoxin Synthesis (lauroyl transferase), EC 2.3.1.-, 2.3.1.241
   kdo2-lipid iva + Dodecanoyl-ACP → Lauroyl-KDO2-lipid IV(A) + ACP  (cytosol)

5. Endotoxin Synthesis (myristoyl transferase), EC 2.3.1.-
   Lauroyl-KDO2-lipid IV(A) + Myristoyl-ACP → kdo2-lipid a + ACP  (cytosol)

6. (R)-3-Hydroxytetradecanoly-[acyl-carrier-protein]:UDP-N-acetyl-glucosamine 3-O-(3-hydroxytetradecanoyl)transferase, EC 2.3.1.129
   UDP-N-acetylglucosamine + H+ + HMA → UDP-3-O-(beta-hydroxymyristoyl)-N-acetylglucosamine + ACP  (cytosol)

7. UDP-3-O-[(3R)-3-hydroxymyristoyl]-N-acetylglucosamine amidohydrolase, EC 3.5.1.108
   H2O + UDP-3-O-(beta-hydroxymyristoyl)-N-acetylglucosamine → Acetate + UDP-3-O-(beta-hydroxymyristoyl)-D-glucosamine  (cytosol)

8. (3R)-3-hydroxymyristoyl-[acyl-carrier protein]:UDP-3-O-[(3R)-3-hydroxymyristoyl]-alpha-D-glucosamine N-acetyltransferase, EC 2.3.1.191
   UDP-3-O-(beta-hydroxymyristoyl)-D-glucosamine + HMA → UDP-2,3-bis(3-hydroxytetradecanoyl)glucosamine + ACP  (cytosol)

9. UDP-2,3-bis(3-hydroxytetradecanoyl)glucosamine:2,3-bis-(3-hydroxytetradecanoyl)-alpha-D-glucosaminyl-1-phosphate 2,3-bis(3-hydroxytetradecanoyl)-glucosaminyltransferase, EC 2.4.1.182
   UDP-2,3-bis(3-hydroxytetradecanoyl)glucosamine + Lipid X → UDP + Lipid A disaccharide  (cytosol)

10. ATP:2,3,2',3'-tetrakis(3-hydroxytetradecanoyl)-D-glucosaminyl-beta-D-1,6-glucosaminyl-alpha-phosphate 4-O'-phosphotransferase, EC 2.7.1.130
   ATP + Lipid A disaccharide → ADP + H+ + Lipid IV(A)  (cytosol)

11. UDP-2,3-bis[(3R)-3-hydroxymyristoyl]-alpha-D-glucosamine 2,3-bis[(3R)-3-hydroxymyristoyl]-beta-D-glucosaminyl 1-phosphate phosphohydrolase, EC 3.6.1.54
   H2O + UDP-2,3-bis(3-hydroxytetradecanoyl)glucosamine → 2 H+ + UMP + Lipid X  (cytosol)

12. D-glycero-beta-D-manno-heptose-7-phosphate aldose-ketose-isomerase, EC 5.3.1.28
   Sedoheptulose7-phosphate → D-Glycero-D-manno-heptose7-phosphate  (cytosol)

13. ATP:D-glycero-beta-D-manno-heptose 7-phosphate 1-phosphotransferase, EC 2.7.1.167
   ATP + D-Glycero-D-manno-heptose7-phosphate → ADP + H+ + D-Glycero-D-manno-heptose1-7-bisphosphate  (cytosol)

14. D-glycero-beta-D-manno-heptose 1,7-bisphosphate 7-phosphohydrolase, EC 3.1.3.82
   H2O + D-Glycero-D-manno-heptose1-7-bisphosphate → Phosphate + D-Glycero-D-manno-heptose1-phosphate  (cytosol)

15. ATP:D-glycero-beta-D-manno-heptose 1-phosphate adenylyltransferase, EC 2.7.7.70
   ATP + D-Glycero-D-manno-heptose1-phosphate → PPi + ADP-D-glycero-D-manno-heptose  (cytosol)

16. ADP-D-glycero-D-manno-heptose 6-epimerase, EC 5.1.3.20
   ADP-D-glycero-D-manno-heptose → ADP-L-glycero-D-manno-heptose  (cytosol)